O-glycan degradation in Escherichia coli M718
Subsystem of AGORA2 Escherichia coli M718, a genome-scale metabolic model of Escherichia coli M718, version 2.01. It holds 5 reactions and 2 genes.

1. GD1b synthase
   CMP-N-acetyl-beta-neuraminate(2-) + ganglioside GM1 <=> CMP + GD1b + H+  (cytosol)
   Genes: ECJG_RS21585

2. GD2 synthase
   N-Acetyl-D-galactosaminyl-1,4-beta-N-acetylneuraminyl-2,3-alpha-D- galactosyl-1,4-beta-D-glucosylceramide + CMP-N-acetyl-beta-neuraminate(2-) <=> CMP + GD2 + H+  (cytosol)
   Genes: ECJG_RS21585

3. GQ1 synthase
   CMP-N-acetyl-beta-neuraminate(2-) + GT1a <=> CMP + GQ1 + H+  (cytosol)
   Genes: ECJG_RS21585

4. GT1b synthase
   CMP-N-acetyl-beta-neuraminate(2-) + N-acetylneuraminosyl-D-galactosyl-N-acetyl-D-galactosaminyl-(N-acetylneuraminosyl)-D-galactosyl-D-glucosylceramide dianion <=> CMP + GT1b + H+  (cytosol)
   Genes: ECJG_RS21585

5. Sialidase, Cytosol (Neu2)
   GT1b + H2O => N-acetylneuraminate + GD1b  (cytosol)
   Genes: WP_000871517.1